['PWY-7376'] in an organism or community that the file does not name
Subsystem of Rpom_05 (C-CoMP-STC/rpom-fba), a genome-scale metabolic model of an organism or community that the file does not name. It holds 11 reactions and 10 genes.

reaction | equation | compartment | EC | gene rule | PMID
S-Adenosyl-L-methionine:precorrin-4 C20-methyltransferase | precorrin-2 + S-adenosyl-L-methionine → precorrin-3A + S-adenosyl-L-homocysteine + H+ | cytosol | 2.1.1.130 | SPO2866 | -
precorrin-3A,NADH:oxygen oxidoreductase (20-hydroxylating) | precorrin-3A + NADH + oxygen + H+ → precorrin-3B + NAD+ + H2O | cytosol | 1.14.13.83 | SPO2864 | -
S-Adenosyl-L-methionine:precorrin-3B C17-methyltransferase | precorrin-3B + S-adenosyl-L-methionine → precorrin-4 + S-adenosyl-L-homocysteine + 2 H+ | cytosol | 2.1.1.131 | cobJ [SPO2867] | -
S-adenosyl-L-methionine:precorrin-4 C11 methyltransferase | precorrin-4 + S-adenosyl-L-methionine → precorrin-5 + S-adenosyl-L-homocysteine + H+ | cytosol | 2.1.1.133 | cobM [SPO2871] | -
Precorrin 5 <=> Precorrin 6X | precorrin-5 + S-adenosyl-L-methionine + H2O → acetate + S-adenosyl-L-homocysteine + precorrin-6A + 2 H+ | cytosol | 2.1.1.152 | cobF [SPO2874] | -
precorrin-6Y:NADP+ oxidoreductase | precorrin-6A + NADPH + H+ → precorrin-6B + NADP+ | cytosol | 1.3.1.54 | SPO2868 | -
RXN-13824 | precorrin-6B + H+ + S-adenosyl-L-methionine → precorrin-7 + S-adenosyl-L-homocysteine + CO2 | cytosol | - | SPO2869 | -
RXN-13826 | precorrin-7 + S-adenosyl-L-methionine → S-adenosyl-L-homocysteine + precorrin-8x + 2 H+ | cytosol | - | SPO2869 | -
Precorrin 8X 11,12-methylmutase | precorrin-8x + H+ → hydrogenobyrinate | cytosol | 5.4.99.61 | SPO2865 | -
rxn06887 | 2 ATP + hydrogenobyrinate + 2 L-glutamine + 2 H2O → hydrogenobyrinate a,c-diamide + 2 ADP + 2 L-glutamate + 2 H+ + 2 phosphate | cytosol | 6.3.5.9 | SPO2872 or SPO0978 | -
hydrogenobyrinic-acid-a,c-diamide:cobalt cobalt-ligase (ADP-forming) | ATP + Co2+ + hydrogenobyrinate a,c-diamide + H2O → cob(II)yrinate a,c-diamide + ADP + 3 H+ + phosphate | cytosol | 6.6.1.2 | - | -